One subsystem of AGORA 1.03 Dyadobacter beijingensis DSM 21582, a genome-scale metabolic model of Dyadobacter beijingensis DSM 21582: 6 reactions and 15 genes.

- Menaquinol 8 + Phosphoadenosine phosphosulfate → 2 H+ + Menaquinone 8 + adenosine 3,5-bismonophosphate(4-) + Sulfite in the cytosol. Adenosine phosphosulfate reductase (Menaquinol), encoded by 1121482.3.peg.737.
- 3 Oxidized ferredoxin + 3 H2O + Hydrogen sulfide ⇌ 3 Reduced ferredoxin + 2 H+ + Sulfite in the cytosol. Sulfite reductase (ferredoxin), encoded by g.29596.CDS.992.
- 2 Reduced glutathione + thiosulfate(2-) ⇌ Oxidized glutathione + Hydrogen sulfide + Sulfite in the cytosol. Thiosulfate thiol sulfurtransferase, encoded by g.29596.CDS.1261 or g.29596.CDS.1366 or g.29596.CDS.24 or g.29596.CDS.1980 or g.29596.CDS.2906.
- ATP + GTP + H2O + sulfate → 5-adenylyl sulfate(2-) + GDP + phosphate + Diphosphate in the cytosol. Sulfate adenyltransferase (EC 2.7.7.4), encoded by 1121482.3.peg.735 or 1121482.3.peg.736.
- H2O + Phosphoadenosine phosphosulfate + Reduced thioredoxin → AMP + 2 H+ + phosphate + Sulfite + Oxidized thioredoxin in the cytosol. AMP,sulfite:thioredoxin-disulfide oxidoreductase(adenosine-5-phosphosulfate-forming), encoded by g.29596.CDS.265 and g.29596.CDS.265.
- H+ + NADPH + Oxidized thioredoxin ⇌ NADP+ + Reduced thioredoxin in the cytosol. Thioredoxin reductase (EC 1.8.1.9), encoded by g.29596.CDS.4385 or g.29596.CDS.3722 or g.29596.CDS.3906 or g.29596.CDS.5388 or g.29596.CDS.4305.

Subsystem: Sulfur metabolism